AGORA2 Escherichia coli 2865200: Reactions with no subsystem
Organism: Escherichia coli 2865200
41 reactions and 20 genes.

1. ATP synthase (four protons for one ATP), periplasmatic (ATPS4pp)
   ADP [cytosol] + 4 H+ [periplasm] + phosphate [cytosol] -> ATP [cytosol] + H2O [cytosol] + 3 H+ [cytosol]

2. cytochrome oxidase bd (ubiquinol-8: 2 protons), periplasmatic (CYTBDpp)
   2 H+ [cytosol] + 0.5 O2 [cytosol] + Ubiquinol-8 [cytosol] -> H2O [cytosol] + 2 H+ [periplasm] + Ubiquinone-8 [cytosol]

3. formate dehydrogenase (quinone-8: 2 protons), periplasmatic (FDH2pp)
   Formate [cytosol] + 3 H+ [cytosol] + Ubiquinone-8 [cytosol] -> CO2 [cytosol] + 2 H+ [periplasm] + Ubiquinol-8 [cytosol]

4. FMNH2-dependent monooxygenase (FDMO), EC 1.14.14.5
   Reduced FMN + Isethionic acid + O2 -> FMN + glycolaldehyde + H2O + H+ + Sulfite  (cytosol)
   Genes: WP_000055996.1 or EC2865200_RS19285

5. FMNH2-dependent monooxygenase (methanesulfonate) (FDMO2), EC 1.14.14.34, 1.14.14.5, 1.14.14.
   Reduced FMN + methanesulfonate + O2 -> formaldehyde + FMN + H2O + H+ + Sulfite  (cytosol)
   Genes: WP_000055996.1 or EC2865200_RS19285

6. FMNH2-dependent monooxygenase (ethanesulfonate) (FDMO3)
   ethanesulfonate + Reduced FMN + O2 -> Acetaldehyde + FMN + H2O + H+ + Sulfite  (cytosol)
   Genes: EC2865200_RS19285 or WP_000055996.1

7. FMNH2-dependent monooxygenase (butanesulfonate) (FDMO4), EC 1.14.14.5
   butanesulfonate + Reduced FMN + O2 -> Butanal + FMN + H2O + H+ + Sulfite  (cytosol)
   Genes: WP_000055996.1 or EC2865200_RS19285

8. FMN-dependent monooxygenase (hexanesulfonate) (FDMO5)
   Reduced FMN + hexanesulfonate + O2 -> FMN + H2O + H+ + hexanal + Sulfite  (cytosol)
   Genes: WP_000055996.1 or EC2865200_RS19285

9. FMNH2-dependent monooxygenase (sulfoacetate) (FDMO6)
   Reduced FMN + O2 + sulfoacetate -> FMN + glyoxylate + H2O + H+ + Sulfite  (cytosol)
   Genes: WP_000055996.1 or EC2865200_RS19285

10. Fe2 NAD oxidoreductase (FE2DH)
   2 Fe2+ + H+ + NAD+ <-> 2 Fe3+ + NADH  (cytosol)
   Genes: EC2865200_RS20185

11. bio1
   0.0079397 10-Formyltetrahydrofolate + 0.0079397 2-Demethylmenaquinone 8 + 0.0079397 5-Methyltetrahydrofolate + 0.0079397 acyl carrier protein + 0.0018061 Peptidoglycan polymer (n subunits) + 0.0079397 Adenosylcobalamin + 0.26756 L-alanine + 0.0079397 S-Adenosyl-L-methionine + 0.1934 L-arginine + 0.14833 L-asparagine + 0.14833 L-aspartate + 41.2914 ATP + 0.0079397 calcium(2+) + 0.0079397 Chloride + 0.0085871 cardiolipin (tetraoctadecanoyl, n-C18:0) + 0.0085871 cardiolipin (14-methyl-hexadecanoyl, anteiso-C17) + 0.0085871 cardiolipin (15-methyl-hexadecanoyl, iso-C17) + 0.0079397 CoA + 0.0079397 Co2+ + 0.025039 core oligosaccharide lipid A + 0.026124 CTP + 0.0079397 Cu2+ + 0.056954 L-cysteine + 0.013302 dATP + 0.013571 dCTP + 0.013571 dGTP + DNA replication + 0.02504 dTDP-L-rhamnose + 0.013302 dTTP + 0.0079397 FAD + 0.0079397 Fe2+ + 0.0079397 Fe3+ + 0.261 L-glutamine + 0.261 L-glutamate + 0.40933 Glycine + 0.0079397 Reduced glutathione + 0.042403 GTP + 41.257 H+ + 0.081948 L-histidine + 0.27043 L-isoleucine + 0.0079397 potassium + 0.02504 KDO(2)-lipid IV(A) with laurate + 0.34746 L-leucine + 0.3237 L-lysine + 0.1135 L-methionine + 0.0079397 magnesium + 0.0079397 Mn2+ + 0.0079397 Menaquinone 8 + 0.0079397 NAD+ + 0.0079397 NADP+ + 0.0085871 phosphatidylethanolamine (dioctadecanoyl, n-C18:0) + 0.0085871 Phosphatidylethanolamine (14-methyl-hexadecanoyl, anteiso-C17) + 0.0085871 Phosphatidylethanolamine (15-methyl-hexadecanoyl, iso-C17) + 0.0085871 Phosphatidylglycerol (dioctadecanoyl, n-C18:0) + 0.0085871 Phosphatidylglycerol (14-methyl-hexadecanoyl, anteiso-C17) + 0.0085871 Phosphatidylglycerol (15-methyl-hexadecanoyl, iso-C17) + 0.17619 L-phenylalanine + 0.0079397 Protoheme + 0.16103 L-proline + Protein biosynthesis + 0.0079397 Putrescine + 0.0079397 Pyridoxal 5-phosphate + 0.0079397 Ubiquinone-8 + 0.0079397 Riboflavin + RNA transcription + 0.21675 L-serine + 0.0079397 Siroheme + 0.0079397 sulfate + 0.0079397 Spermidine + 0.0079397 5,6,7,8-Tetrahydrofolate + 0.0079397 Thiamine diphosphate + 0.18684 L-threonine + 0.054496 L-tryptophan + 0.11104 L-tyrosine + 0.0018061 Undecaprenyl diphosphate + 0.028225 UTP + 0.30772 L-valine + 0.0079397 Zinc -> 0.0072242 Peptidoglycan polymer (n-1 subunits) + 41.257 ADP + 0.0079397 apoprotein + Produced biomass + 0.0079397 Cobinamide + 0.0079397 5,6-Dimethylbenzimidazole + 45.354 H2O + 41.2491 phosphate + 0.18489 Diphosphate  (cytosol)

12. flavin reductase (NAD) (FLVRx), EC 1.5.1.36, 1.5.1.41
   H+ + NADH + Riboflavin -> NAD+ + Reduced riboflavin  (cytosol)
   Genes: EC2865200_RS21760

13. frdo (FRDO), EC 1.18.1.2
   Reduced ferredoxin + NADP+ -> Oxidized ferredoxin + H+ + NADPH  (cytosol)
   Genes: WP_001287001.1 or WP_000796320.1 or EC2865200_RS04820

14. hydrogen:ferredoxin oxidoreductase (HYD4), EC 1.12.7.2
   Reduced ferredoxin -> Oxidized ferredoxin + Hydrogen  (cytosol)

15. hydrogenase (ubiquinone-8: 2 protons), periplasmatic (HYD1pp)
   Hydrogen [cytosol] + 2 H+ [cytosol] + Ubiquinone-8 [cytosol] -> 2 H+ [periplasm] + Ubiquinol-8 [cytosol]

16. Hydrogenase (menaquinone8: 2 protons), periplasmatic (HYD2pp)
   Hydrogen [cytosol] + 2 H+ [cytosol] + Menaquinone 8 [cytosol] -> 2 H+ [periplasm] + Menaquinol 8 [cytosol]

17. Cytochrome oxidase, proton pump (Menaquinol), periplasmatic (CYOmqpp)
   4 H+ [cytosol] + Menaquinol 8 [cytosol] + 0.5 O2 [cytosol] -> H2O [cytosol] + 4 H+ [periplasm] + Menaquinone 8 [cytosol]

18. NADH dehydrogenase (menaquinone-8 & 0 protons) (NADH10), EC 1.6.5.3
   H+ + Menaquinone 8 + NADH -> Menaquinol 8 + NAD+  (cytosol)
   Genes: WP_001710668.1 or EC2865200_RS18480 or WP_000211045.1

19. cytochrome oxidase bd (menaquinol-8: 2 protons), periplasmatic (CYTBD2pp)
   2 H+ [cytosol] + Menaquinol 8 [cytosol] + 0.5 O2 [cytosol] -> H2O [cytosol] + 2 H+ [periplasm] + Menaquinone 8 [cytosol]

20. Dimethyl sulfoxide reductase (Menaquinol 8) (DMSOR1), EC 1.8.5.3
   Dimethyl sulfoxide + Menaquinol 8 -> Dimethyl sulfide + H2O + Menaquinone 8  (cytosol)
   Genes: EC2865200_RS19490 and EC2865200_RS19480 and EC2865200_RS19485

21. Dimethyl sulfoxide reductase (Menaquinol), periplasmatic (DMSORmqpp)
   Dimethyl sulfoxide [periplasm] + Menaquinol 8 [cytosol] -> Dimethyl sulfide [periplasm] + H2O [periplasm] + Menaquinone 8 [cytosol]

22. Ammonia-forming cytochrome c nitrite reductase, periplasmic (Menaquinol), periplasmatic (NO2rPmqpp)
   2 H+ [periplasm] + 3 Menaquinol 8 [cytosol] + Nitrite [periplasm] -> 2 H2O [periplasm] + 3 Menaquinone 8 [cytosol] + Ammonium [periplasm]

23. Nitrate reductase (Menaquinol-8), periplasmatic (NO3R2pp)
   2 H+ [cytosol] + Menaquinol 8 [cytosol] + Nitrate [cytosol] -> H2O [cytosol] + 2 H+ [periplasm] + Menaquinone 8 [cytosol] + Nitrite [cytosol]

24. nitrite Reductase (NADH) (NTRIR2x), EC 1.7.1.15
   5 H+ + 3 NADH + Nitrite -> 2 H2O + 3 NAD+ + Ammonium  (cytosol)
   Genes: 1116026.3.3650_51.peg

25. Nitrite reductase (NADP) (NTRIR2y), EC 1.7.1.4
   5 H+ + 3 NADPH + Nitrite -> 2 H2O + 3 NADP+ + Ammonium  (cytosol)
   Genes: 1116026.3.3650_51.peg

26. Cytochrome c nitrite reductase (NTRIR5), EC 1.7.2.2
   6 Ferricytochrome c + 2 H2O + Ammonium <-> 6 Ferrocytochrome C + 8 H+ + Nitrite  (cytosol)
   Genes: EC2865200_RS04120

27. Respiratory nitrate reductase, periplasmic (Menaquinol), periplasmatic (NO3rPmqpp)
   Menaquinol 8 [cytosol] + Nitrate [periplasm] -> H2O [periplasm] + Menaquinone 8 [cytosol] + Nitrite [periplasm]

28. Ammonia-forming cytochrome c nitrite reductase, periplasmic (Ubiquinol), periplasmatic (NO2rPuqpp)
   2 H+ [periplasm] + Nitrite [periplasm] + 3 Ubiquinol-8 [cytosol] -> 2 H2O [periplasm] + Ammonium [periplasm] + 3 Ubiquinone-8 [cytosol]

29. Trimethylamine N-oxide reductase (menaquinol 8) (TMAOR1), EC 1.6.6.9
   H+ + Menaquinol 8 + Trimethylamine N-oxide -> H2O + Menaquinone 8 + trimethylamine  (cytosol)
   Genes: EC2865200_RS19480 and EC2865200_RS19485 and EC2865200_RS19490

30. Trimethylamine N-oxide reductase menaquinol 8 (extracellular) irreversible, periplasmatic (TMAOR1epp)
   H+ [periplasm] + Menaquinol 8 [cytosol] + Trimethylamine N-oxide [periplasm] -> H2O [periplasm] + Menaquinone 8 [cytosol] + trimethylamine [periplasm]

31. Trimethylamine N-oxide reductase demethylmenaquinol 8 (extracellular), periplasmatic (TMAOR2epp)
   2-Demethylmenaquinol 8 [cytosol] + H+ [periplasm] + Trimethylamine N-oxide [periplasm] <-> 2-Demethylmenaquinone 8 [cytosol] + H2O [periplasm] + trimethylamine [periplasm]

32. Hydrogenase (Demethylmenaquinone-8: 2 protons) (HYD3), EC 1.12.99.6
   2-Demethylmenaquinone 8 + Hydrogen -> 2-Demethylmenaquinol 8  (cytosol)
   Genes: (EC2865200_RS19095 or EC2865200_RS09345) and (EC2865200_RS09330 or EC2865200_RS19100)

33. Dimethyl sulfoxide reductase (Demethylmenaquinol 8) (DMSOR2), EC 1.8.5.3
   2-Demethylmenaquinol 8 + Dimethyl sulfoxide -> 2-Demethylmenaquinone 8 + Dimethyl sulfide + H2O  (cytosol)
   Genes: EC2865200_RS19490 and EC2865200_RS19485 and EC2865200_RS19480

34. NADH dehydrogenase (demethylmenaquinone-8 & 0 protons) (NADH9), EC 1.6.5.3
   2-Demethylmenaquinone 8 + H+ + NADH -> 2-Demethylmenaquinol 8 + NAD+  (cytosol)
   Genes: EC2865200_RS18480 or WP_001710668.1 or WP_000211045.1

35. Dimethyl sulfoxide reductase (2-demethylmenaquinone), periplasmatic (DMSORdmqpp)
   2-Demethylmenaquinol 8 [cytosol] + Dimethyl sulfoxide [periplasm] -> 2-Demethylmenaquinone 8 [cytosol] + Dimethyl sulfide [periplasm] + H2O [periplasm]

36. Trimethylamine N-oxide reductase (demethylmenaquinol 8) (TMAOR2), EC 1.6.6.9
   2-Demethylmenaquinol 8 + H+ + Trimethylamine N-oxide -> 2-Demethylmenaquinone 8 + H2O + trimethylamine  (cytosol)
   Genes: EC2865200_RS19490 and EC2865200_RS19480 and EC2865200_RS19485

37. NADH dehydrogenase (ubiquinone-8 ) (NADH5), EC 1.6.5.3
   H+ + NADH + Ubiquinone-8 -> NAD+ + Ubiquinol-8  (cytosol)
   Genes: WP_000211045.1 or EC2865200_RS18480 or WP_001710668.1

38. NADH dehydrogenase (ubiquinone-8 & 3.5 protons), periplasmatic (NADH6pp)
   4.5 H+ [cytosol] + NADH [cytosol] + Ubiquinone-8 [cytosol] -> 3.5 H+ [periplasm] + NAD+ [cytosol] + Ubiquinol-8 [cytosol]

39. Nitrate reductase (Ubiquinol-8), periplasmatic (NO3R1pp)
   2 H+ [cytosol] + Nitrate [cytosol] + Ubiquinol-8 [cytosol] -> H2O [cytosol] + 2 H+ [periplasm] + Nitrite [cytosol] + Ubiquinone-8 [cytosol]

40. Respiratory nitrate reductase, periplasmic (Ubiquinol), periplasmatic (NO3rPuqpp)
   Nitrate [periplasm] + Ubiquinol-8 [cytosol] -> H2O [periplasm] + Nitrite [periplasm] + Ubiquinone-8 [cytosol]

41. sn-glycerol 3-phosphate:quinone oxidoreductase (SNG3PQOR)
   Glycerol 3-phosphate + Chinone <-> Dihydroxyacetone phosphate + Hydroquinone  (cytosol)
   Genes: WP_000448115.1